AGORA2 Enterobacter nov ERR2221350: Pyrimidine catabolism
Organism: Enterobacter nov ERR2221350
14 reactions and 10 genes.

- 3-Ureidoisobutyrate + H2O + 2 H+ → D-3-Amino-isobutanoate + CO2 + Ammonium in the cytosol. Beta-Ureidopropionase (D-3-Amino-Isobutanoate Forming), encoded by ERR2221350.contigs.RAST.CDS.3630.
- cytosine + H2O + H+ → Ammonium + uracil in the cytosol. Cytosine Deaminase (EC 3.5.4.1), encoded by ERR2221350.contigs.RAST.CDS.4125 or ERR2221350.contigs.RAST.CDS.2367.
- phosphate + Uridine ⇌ alpha-D-Ribose 1-phosphate + uracil in the cytosol. Pyrimidine-Nucleoside Phosphorylase (Uracil) (EC 2.4.2.2, 2.4.2.3), encoded by ERR2221350.contigs.RAST.CDS.3715.
- dUTP + H2O → dUMP + H+ + Diphosphate in the cytosol. DUTP Diphosphatase (EC 3.6.1.-, 3.6.1.23, 3.6.1.9), encoded by ERR2221350.contigs.RAST.CDS.1272.
- dUMP + H2O → Deoxyuridine + phosphate in the cytosol. 5-Nucleotidase (dUMP) (EC 3.1.3.5, 3.1.3.89), encoded by ERR2221350.contigs.RAST.CDS.3796 or (ERR2221350.contigs.RAST.CDS.3033 or ERR2221350.contigs.RAST.CDS.1338).
- 5-Methylcytosine + H2O + H+ → Ammonium + Thymine in the cytosol. 5-Methylcytosine aminohydrolase (EC 3.5.4.1), encoded by ERR2221350.contigs.RAST.CDS.2367 or ERR2221350.contigs.RAST.CDS.4125.
- phosphate + Thymidine ⇌ 2-Deoxy-D-ribose 1-phosphate + Thymine in the cytosol. Thymidine Phosphorylase (EC 2.4.2.2, 2.4.2.4), encoded by ERR2221350.contigs.RAST.CDS.2006.
- H2O + UMP → phosphate + Uridine in the cytosol. 5-Nucleotidase (UMP) (EC 3.1.3.5), encoded by ERR2221350.contigs.RAST.CDS.3796.
- dCMP + H2O → Deoxycytidine + phosphate in the cytosol. 5-Nucleotidase (dCMP) (EC 3.1.3.5, 3.1.3.89), encoded by ERR2221350.contigs.RAST.CDS.3796.
- Deoxycytidine + H2O + H+ → Deoxyuridine + Ammonium in the cytosol. Deoxycytidine Deaminase (EC 3.5.4.5), encoded by ERR2221350.contigs.RAST.CDS.1643.
- CMP + H2O → Cytidine + phosphate in the cytosol. 5-Nucleotidase (CMP) (EC 3.1.3.5, 3.1.3.91), encoded by ERR2221350.contigs.RAST.CDS.3796.
- Cytidine + H2O + H+ → Ammonium + Uridine in the cytosol. Cytidine Deaminase (EC 3.5.4.5), encoded by ERR2221350.contigs.RAST.CDS.1643.
- dTMP + H2O → phosphate + Thymidine in the cytosol. 5-Nucleotidase (dTMP) (EC 3.1.3.35, 3.1.3.5, 3.1.3.89), encoded by ERR2221350.contigs.RAST.CDS.3796.
- N-carbamoyl-beta-alaninate + H2O + 2 H+ → beta-alanine + CO2 + Ammonium in the cytosol. B-Ureidopropionase (EC 3.5.1.6), encoded by ERR2221350.contigs.RAST.CDS.3630.